AGORA2 Acinetobacter baumannii AB 909 02 7: Nucleotide salvage pathway
Organism: Acinetobacter baumannii AB 909 02 7
3 reactions and 2 genes.

reaction | equation | compartment | EC | gene rule | PMID
Guanine Phosphoribosyltransferase | Guanine + 5-Phospho-alpha-D-ribose 1-diphosphate -> GMP + Diphosphate | cytosol | 2.4.2.22, 2.4.2.7, 2.4.2.8 | B766_RS0112100 | -
Hypoxanthine Phosphoribosyltransferase (Hypoxanthine) | Hypoxanthine + 5-Phospho-alpha-D-ribose 1-diphosphate -> IMP + Diphosphate | cytosol | 2.4.2.8 | B766_RS0112100 | -
uracil phosphoribosyltransferase | 5-Phospho-alpha-D-ribose 1-diphosphate + uracil -> Diphosphate + UMP | cytosol | 2.4.2.9 | unknown gene and B766_RS0116350 | -

Genes: B766_RS0112100, B766_RS0116350